One subsystem of Path2Models BMID000000140735, a genome-scale metabolic model of Alicyclobacillus acidocaldarius subsp. acidocaldarius (strain ATCC 27009 / DSM 446 / 104-1A): 3 reactions and 4 genes.
The model assigns no subsystems; reactions are grouped by the KEGG pathway of their KEGG reaction, so a group may be only a fragment of its pathway. Arrows are two-way because the pipeline did not curate directions.

- D-xylulose 5-phosphate(2-) <=> L-ribulose 5-phosphate(2-) in the intracellular. L-ribulose-5-phosphate 4-epimerase (EC 5.1.3.4), encoded by Aaci_2898.
- H2O + NADP(+) + 2,5-dioxopentanoate <=> 2 H(+) + 2-oxoglutarate + NADPH in the intracellular. 2,5-dioxopentanoate:NADP+ 5-oxidoreductase (EC 1.2.1.-, 1.2.1.26, 1.2.1.3), encoded by Aaci_0316 or Aaci_0749 or Aaci_1057.
- 3 H(+) + NADH(2-) + D-glucarate <=> D-glucurono-6,3-lactone + 2 H2O + NAD(+) in the intracellular. D-Glucuronolactone:NAD+ oxidoreductase (EC 1.2.1.3), encoded by Aaci_0316 or Aaci_0749 or Aaci_1057.

Subsystem: Ascorbate and aldarate metabolism